Cardiolipin Biosynthesis CL(20:2(11Z,14Z)/18:1(9Z)/20:3(11Z,14Z,17Z)/18:1(9Z)) (SMP0240611)

Organism: Homo sapiens
Category: Metabolite Pathway / Metabolic

Summary:
Cardiolipin (CL) is an important component of the inner mitochondrial membrane where it constitutes about 20% of the total lipid composition. It is essential for the optimal function of numerous enzymes that are involved in mitochondrial energy metabolism (Wikipedia). Cardiolipin biosynthesis occurs mainly in the mitochondria, but there also exists an alternative synthesis route for CDP-diacylglycerol that takes place in the endoplasmic reticulum. This second route may supplement this pathway. All membrane-localized enzymes are coloured dark green in the image. First, dihydroxyacetone phosphate (or glycerone phosphate) from glycolysis is used by the cytosolic enzyme glycerol-3-phosphate dehydrogenase [NAD(+)] to synthesize sn-glycerol 3-phosphate. Second, the mitochondrial outer membrane enzyme glycerol-3-phosphate acyltransferase esterifies an acyl-group to the sn-1 position of sn-glycerol 3-phosphate to form 1-acyl-sn-glycerol 3-phosphate (lysophosphatidic acid or LPA). Third, the enzyme 1-acyl-sn-glycerol-3-phosphate acyltransferase converts LPA into phosphatidic acid (PA or 1,2-diacyl-sn-glycerol 3-phosphate) by esterifying an acyl-group to the sn-2 position of the glycerol backbone. PA is then transferred to the inner mitochondrial membrane to continue cardiolipin synthesis. Fourth, magnesium-dependent phosphatidate cytidylyltransferase catalyzes the conversion of PA into CDP-diacylglycerol. Fifth, CDP-diacylglycerol--glycerol-3-phosphate 3-phosphatidyltransferase synthesizes phosphatidylglycerophosphate (PGP). Sixth, phosphatidylglycerophosphatase and protein-tyrosine phosphatase dephosphorylates PGP to form phosphatidylglycerol (PG). Last, cardiolipin synthase catalyzes the synthesis of cardiolipin by transferring a phosphatidyl group from a second CDP-diacylglycerol to PG. It requires a divalent metal cation cofactor.

Proteins:
Glycerol-3-phosphate dehydrogenase [NAD(+)], cytoplasmic (GPD1, P21695); 1-Acyl-sn-glycerol-3-phosphate acyltransferase epsilon (AGPAT5, Q9NUQ2); Phosphatidate cytidylyltransferase 2 (CDS2, O95674); CDP-diacylglycerol--glycerol-3-phosphate 3-phosphatidyltransferase, mitochondrial (PGS1, Q32NB8); Phosphatidylglycerophosphatase and protein-tyrosine phosphatase 1 (PTPMT1, Q8WUK0); Cardiolipin synthase (CRLS1, Q9UJA2); Glycerol-3-phosphate acyltransferase

Genes in the diagram:
GPAM

Metabolites:
Coenzyme A; Cytidine monophosphate; Cytidine triphosphate; Dihydroxyacetone phosphate; Eicosadienoyl-CoA; Glycerol 3-phosphate; Hydrogen Ion; LysoPA(20:2(11Z,14Z)/0:0); NAD; NADH; Oleoyl-CoA; PA(20:2(11Z,14Z)/18:1(9Z)); PG(16:0/16:0); Phosphate; Pyrophosphate; Water

Reactions among these elements:
1. Dihydroxyacetone phosphate + NADH => Glycerol 3-phosphate + NAD; catalyst: Glycerol-3-phosphate dehydrogenase [NAD(+)], cytoplasmic (GPD1)
2. Eicosadienoyl-CoA + Glycerol 3-phosphate => Coenzyme A + LysoPA(20:2(11Z,14Z)/0:0); catalyst: Glycerol-3-phosphate acyltransferase (GPAM)

References:
PMID 16678169, PMID 21173190, PMID 22409430, PMID 18238778, PMID 16460752, PMID 24549054, PMID 7772607, PMID 14702039, PMID 17974005